AGORA2 Pantoea agglomerans IG1: Phenylalanine metabolism
Organism: Pantoea agglomerans IG1
15 reactions and 31 genes.
Reactions are grouped by the subsystem they have in other AGORA2 strains.

1. L-Arogenate hydro-lyase, EC 4.2.1.51
   L-Arogenate + H+ => CO2 + H2O + L-phenylalanine  (cytoplasm)
   Genes: 1110694.4.peg.2229

2. Phenylalanine Transaminase, EC 2.6.1.1, 2.6.1.42, 2.6.1.5, 2.6.1.57, 2.6.1.58, 2.6.1.9
   2-Oxoglutarate + L-phenylalanine <=> L-glutamate + keto-phenylpyruvate  (cytoplasm)
   Genes: g.24285.CDS.4360 or (g.24285.CDS.2364 and unknown gene)

3. Phenylpyruvate:Oxygen Oxidoreductase (Hydroxylating, Decarboxylating), EC 1.13.11.27
   O2 + keto-phenylpyruvate => 2-Hydroxyphenylacetate + CO2  (cytoplasm)
   Genes: g.24285.CDS.3083 or g.24285.CDS.3083

4. L-Phenylalanine Carboxy-Lyase, EC 4.1.1.28, 4.1.1.53
   H+ + L-phenylalanine => CO2 + 2-phenylethanamine  (cytoplasm)
   Genes: g.24285.CDS.3948

5. 3-deoxy-D-arabino-heptulosonate 7-phosphate synthetase, EC 4.1.2.15
   D-Erythrose 4-phosphate + H2O + Phosphoenolpyruvate => 2-Dehydro-3-deoxy-D-arabino-heptonate 7-phosphate + phosphate  (cytoplasm)
   Genes: (g.24285.CDS.38 or g.24285.CDS.824 or g.24285.CDS.4414) and unknown genes

6. 3-dehydroquinate synthase, EC 4.2.3.4
   2-Dehydro-3-deoxy-D-arabino-heptonate 7-phosphate => 3-Dehydroquinate + phosphate  (cytoplasm)
   Genes: g.24285.CDS.3635

7. 3-dehydroquinate dehydratase, irreversible, EC 4.2.1.10
   3-Dehydroquinate => 3-Dehydroshikimate + H2O  (cytoplasm)
   Genes: g.24285.CDS.2718

8. shikimate dehydrogenase, EC 1.1.1.25
   3-Dehydroshikimate + H+ + NADPH <=> NADP+ + Shikimate  (cytoplasm)
   Genes: g.24285.CDS.2985

9. shikimate kinase, EC 2.7.1.71
   ATP + Shikimate => ADP + H+ + Shikimate 5-phosphate  (cytoplasm)
   Genes: 1110694.4.peg.2480 or 1110694.4.peg.3197

10. 3-phosphoshikimate 1-carboxyvinyltransferase, EC 2.5.1.19
   Phosphoenolpyruvate + Shikimate 5-phosphate <=> 5-O-(1-Carboxyvinyl)-3-phosphoshikimate + phosphate  (cytoplasm)
   Genes: 1110694.4.peg.176

11. chorismate synthase, EC 4.2.3.5
   5-O-(1-Carboxyvinyl)-3-phosphoshikimate => chorismate + phosphate  (cytoplasm)
   Genes: 1110694.4.peg.2950

12. chorismate mutase, EC 5.4.99.5
   chorismate => Prephenate  (cytoplasm)
   Genes: 1110694.4.peg.4180 or 1110694.4.peg.4181

13. L-arogenate:2-oxoglutarate aminotransferase, EC 2.6.1.57
   L-Arogenate + Oxaloacetate <=> L-aspartate + Prephenate  (cytoplasm)
   Genes: 1110694.4.peg.1583 or 1110694.4.peg.1940 or 1110694.4.peg.195 or 1110694.4.peg.2207 or 1110694.4.peg.2208 or 1110694.4.peg.2654 or 1110694.4.peg.2957 or 1110694.4.peg.3031 or 1110694.4.peg.3036 or 1110694.4.peg.3298 or 1110694.4.peg.4399 or 1110694.4.peg.4416 or 1110694.4.peg.854

14. prephenate dehydratase, EC 4.2.1.51
   H+ + Prephenate => CO2 + H2O + keto-phenylpyruvate  (cytoplasm)
   Genes: 1110694.4.peg.2229 or 1110694.4.peg.4180

15. Quinate:pyrroloquinoline-quinone 5-oxidoreductase, EC 1.1.99.25
   Pyrroloquinoline-quinone + Quinate => 3-Dehydroquinate + Reduced pyrroloquinoline-quinone  (cytoplasm)
   Genes: g.24285.CDS.2182